One subsystem of 407148.6 (emmamglass/Bacterial_Pathogens_GENRE_Database), a genome-scale metabolic model of Campylobacter jejuni subsp. jejuni 81116: 4 reactions and 6 genes.
The model file names no subsystems; reactions are grouped by the subsystem or pathway that their identifiers have in BiGG, VMH, KEGG or MetaCyc, so a group may be only a fragment of its pathway.
Gene identifiers with a prefix, such as arb:A9P82_08655, appear to be sequence matches in KEGG and can belong to other species.

1. rxn07804, EC 1.-.-.-
   Trinitrotoluene + 2 NADPH + 2 H+ ⇌ 4-Hydroxylamino-2,6-dinitrotoluene + H2O + 2 NADP  (cytosol)
   Genes: arb:A9P82_08655 or psk:U771_26120

2. rxn07807, EC 1.-.-.-
   2 NADH + 2 H+ + Trinitrotoluene ⇌ H2O + 2 NAD + 4-Hydroxylamino-2,6-dinitrotoluene  (cytosol)
   Genes: arb:A9P82_08655 or psk:U771_26120

3. rxn07832, EC 1.-.-.-
   2 NADH + 2 H+ + Trinitrotoluene ⇌ 2-Hydroxylamino-4,6-dinitrotoluene + H2O + 2 NAD  (cytosol)
   Genes: arb:A9P82_08655 or psk:U771_26120

4. rxn07824, EC 1.12.99.6, 1.2.7.1, 1.2.99.2
   2,4-Diamino-6-nitrotoluene ⇌ 2,4-Diamino-6-hydroxylaminotoluene  (cytosol)
   Genes: cni:Calni_0097 or thet:F1847_01700 or cni:Calni_0096 or mmd:GYY_08350

Genes: arb:A9P82_08655, psk:U771_26120, cni:Calni_0097, thet:F1847_01700, cni:Calni_0096, mmd:GYY_08350

Subsystem: Nitrotoluene degradation